# Styrene degradation - Listeria ivanovii subsp. londoniensis WSLC 30167
KEGG pathway lia00643
Organism: Listeria ivanovii subsp. londoniensis WSLC 30167 (Prokaryotes > Bacteria > Bacilli > Listeria)
The steps and any description are KEGG's general ones. This genome's genes are matched to them by orthology.
Class: Metabolism > Xenobiotics biodegradation and metabolism

## Reactions
  Lactoyl-CoA => (S)-Lactate. Lactoyl-CoA + Acetate <=> (S)-Lactate + Acetyl-CoA (R05508, EC 2.8.3.1). Catalysed by propionate CoA-transferase: JL58_11530.
  Acrylamide => Acrylic acid. Acrylic acid + Ammonia <=> Acrylamide + H2O (R05551, EC 3.5.1.4). Catalysed by amidase: JL58_13510.
  3-Vinylcatechol => 2-Hydroxy-6-oxoocta-2,4,7-trienoate. 3-Vinylcatechol + Oxygen <=> 2-Hydroxy-6-oxoocta-2,4,7-trienoate (R05404, EC 1.13.11.2). Catalysed by catechol 2,3-dioxygenase: JL58_03330.
  2-Phenylacetamide => Phenylacetic acid. 2-Phenylacetamide + H2O <=> Phenylacetic acid + Ammonia (R02540, EC 3.5.1.4). Catalysed by amidase: JL58_13510.
